1309.182 (emmamglass/ProbioticsAndWomensHealth): Glucosinolate biosynthesis
Organism: Streptococcus mutans
6 reactions and 1 gene.
The model file names no subsystems; reactions are grouped by the subsystem or pathway that their identifiers have in BiGG, VMH, KEGG or MetaCyc, so a group may be only a fragment of its pathway.
Gene identifiers with a prefix, such as smu:SMU_1382, appear to be sequence matches in KEGG and can belong to other species.

reaction | equation | compartment | EC | gene rule | PMID
rxn13975_c: 2-(2'-methylthio)ethylmalate hydroxymutase | 2-(2'-Methylthio)ethylmalate <-> 3-(2'-Methylthio)ethylmalate | cytosol | 5.4.4.- | smu:SMU_1382 | -
rxn14156_c: 2-(3'-methylthio)heptylmalate hydroxymutase | 2-(7'-Methylthio)heptylmalate <-> 3-(7'-Methylthio)heptylmalate | cytosol | 5.4.4.- | smu:SMU_1382 | -
rxn14059_c: 2-(3'-methylthio)butylmalate hydroxymutase | 2-(4'-Methylthio)butylmalate <-> 3-(4'-Methylthio)butylmalate | cytosol | 5.4.4.- | smu:SMU_1382 | -
rxn14278_c: 2-(3'-methylthio)pentylmalate hydroxymutase | 2-(5'-Methylthio)pentylmalate <-> 3-(5'-Methylthio)pentylmalate | cytosol | 5.4.4.- | smu:SMU_1382 | -
rxn13995_c: 2-(3'-methylthio)hexylmalate hydroxymutase | 2-(6'-Methylthio)hexylmalate <-> 3-(6'-Methylthio)hexylmalate | cytosol | 5.4.4.- | smu:SMU_1382 | -
rxn14248_c: 2-(3'-methylthio)propylmalate hydroxymutase | 2-(3'-Methylthio)propylmalate <-> 3-(3'-Methylthio)propylmalate | cytosol | 5.4.4.- | smu:SMU_1382 | -